Ubiquinone and other terpenoid-quinone biosynthesis in Escherichia coli 96 0932
Subsystem of AGORA2 Escherichia coli 96 0932, a genome-scale metabolic model of Escherichia coli 96 0932, version 2.01. It holds 28 reactions and 18 genes.

reaction | equation | compartment | EC | gene rule | PMID
oxidoreductase | 2-Octaprenyl-3-methyl-6-methoxy-1,4-benzoquinone + NADPH + O2 -> H2O + NADP+ + 2-Octaprenyl-3-methyl-5-hydroxy-6-methoxy-1,4-benzoquinone | cytosol | 1.14.13.- | 1005413.3.998_16.peg | -
3-demethylubiquinone-9 3-o-methyltransferase | S-Adenosyl-L-methionine + 2-Octaprenyl-3-methyl-5-hydroxy-6-methoxy-1,4-benzoquinone <-> S-Adenosyl-L-homocysteine + Ubiquinone-8 | cytosol | 2.1.1.64 | 1005413.3.3060_11.peg or 1005413.3.3060_11.peg | -
S-adenosylmethione,2-demthylmenaquinone methyltransferase (menaquinone 7) | S-Adenosyl-L-homocysteine + Menaquinol 7 + NADP+ -> 2-Demethylmenaquinone 7 + S-Adenosyl-L-methionine + NADPH | cytosol | - | - | -
1,4-dihydroxy-2-naphthoate polyprenyltransferase | 2-Demethylmenaquinone 7 + CO2 + NADH + Diphosphate -> 1,4-Dihydroxy-2-naphthoate + all-trans-Heptaprenyl diphosphate + NAD+ | cytosol | 2.5.1.74 | - | -
1,4-dihydroxy-2-naphthoate octaprenyltransferase (EC 2.5.1.74) | 1,4-Dihydroxy-2-naphthoate + Phytyl diphosphate <-> CO2 + Demethylphylloquinone + H+ + Diphosphate | cytosol | 2.5.1.74 | WP_001308187.1 | -
1,4-dihydroxy-2-naphthoate octaprenyltransferase | 1,4-Dihydroxy-2-naphthoate + all-trans-Octaprenyl diphosphate -> 2-Demethylmenaquinone 8 + CO2 + H+ + Diphosphate | cytosol | - | 1005413.3.4891.peg | -
S-adenosylmethione:2-demthylmenaquinone methyltransferase (menaquinone 8) | 2-Demethylmenaquinone 8 + S-Adenosyl-L-methionine <-> S-Adenosyl-L-homocysteine + H+ + Menaquinone 8 | cytosol | - | 1005413.3.4783.peg | -
1,4-dihydroxy-2-naphthoate octaprenyltransferase | 1,4-Dihydroxy-2-naphthoate + H+ + all-trans-Octaprenyl diphosphate -> 2-Demethylmenaquinol 8 + CO2 + Diphosphate | cytosol | 2.5.1.74 | WP_001308187.1 | -
S-adenosylmethione:2-demthylmenaquinole methyltransferase (menaquinone 8) | 2-Demethylmenaquinol 8 + S-Adenosyl-L-methionine -> S-Adenosyl-L-homocysteine + H+ + Menaquinol 8 | cytosol | 2.1.1.163 | - | -
3-Dimethylubiquinonol 3-methyltransferase | 2-Octaprenyl-3-methyl-5-hydroxy-6-methoxy-1,4-benzoquinol + S-Adenosyl-L-methionine -> S-Adenosyl-L-homocysteine + H+ + Ubiquinol-8 | cytosol | 2.1.1.64 | - | -
2-octaprenyl-6-hydroxyphenol methylase | 2-Octaprenyl-6-hydroxyphenol + S-Adenosyl-L-methionine -> 2-Octaprenyl-6-methoxyphenol + S-Adenosyl-L-homocysteine + H+ | cytosol | 2.1.1.222, 2.1.1.64 | 1005413.3.3060_11.peg or 1005413.3.3060_11.peg | -
2-octaprenyl-6-methoxyphenol hydroxylase | 2-Octaprenyl-6-methoxyphenol + O2 -> 2-Octaprenyl-6-methoxy-1,4-benzoquinone + H2O | cytosol | 1.14.13.- | 1005413.3.3761.peg | -
2-octaprenyl-6-methoxyphenol hydroxylase (anaerobic) | 2-Octaprenyl-6-methoxyphenol + 2 ATP + 3 H2O + NAD+ -> 2-Octaprenyl-6-methoxy-1,4-benzoquinol + 2 ADP + 3 H+ + NADH + 2 phosphate | cytosol | 1.14.13.- | - | -
2-Octaprenyl-6-methoxy-benzoquinol methylase | 2-Octaprenyl-6-methoxy-1,4-benzoquinol + S-Adenosyl-L-methionine -> 2-Octaprenyl-3-methyl-6-methoxy- 1,4-benzoquinol + S-Adenosyl-L-homocysteine + H+ | cytosol | 2.1.1.201 | - | -
2-Octaprenyl-3-methyl-6-methoxy-1,4-benzoquinol hydroxylase (anaerobic) | 2-Octaprenyl-3-methyl-6-methoxy- 1,4-benzoquinol + 2 ATP + 3 H2O + NAD+ -> 2-Octaprenyl-3-methyl-5-hydroxy-6-methoxy-1,4-benzoquinol + 2 ADP + 3 H+ + NADH + 2 phosphate | cytosol | 1.14.13.- | - | -
Chorismate pyruvate lyase | chorismate -> 4-hydroxybenzoate + Pyruvate | cytosol | 4.1.3.40 | 1005413.3.5005_1.peg | -
Hydroxybenzoate octaprenyltransferase | 4-hydroxybenzoate + all-trans-Octaprenyl diphosphate -> 3-Octaprenyl-4-hydroxybenzoate + Diphosphate | cytosol | 2.5.1.39 | 1005413.3.5006_4.peg | -
Octaprenyl-hydroxybenzoate decarboxylase | 3-Octaprenyl-4-hydroxybenzoate + H+ -> 2-Octaprenylphenol + CO2 | cytosol | 4.1.1.- | 1005413.3.4791_6.peg | -
2-Octaprenylphenol hydroxylase (anaerobic) | 2-Octaprenylphenol + 2 ATP + 3 H2O + NAD+ -> 2-Octaprenyl-6-hydroxyphenol + 2 ADP + 3 H+ + NADH + 2 phosphate | cytosol | - | - | -
2 succinyl 6 hydroxy 2 4 cyclohexadiene 1 carboxylate synthase | 2-Oxoglutarate + H+ + Isochorismate <-> 2-Succinyl-6-hydroxy-2,4-cyclohexadiene-1-carboxylate + CO2 + Pyruvate | cytosol | 4.2.99.20, 2.2.1.9 | - | -
O-succinylbenzoate-CoA synthase | 2-Succinyl-6-hydroxy-2,4-cyclohexadiene-1-carboxylate -> H2O + o-Succinylbenzoate | cytosol | 4.2.1.- | 1005413.3.3094.peg | -
o-succinylbenzoate-CoA ligase | ATP + CoA + o-Succinylbenzoate -> AMP + Diphosphate + O-Succinylbenzoyl-CoA | cytosol | 6.2.1.26 | 1005413.3.3093.peg | -
1,4-dihydroxy-2-naphthoyl-CoA synthase | H+ + O-Succinylbenzoyl-CoA -> 1,4-Dihydroxy-2-naphthoyl-CoA + H2O | cytosol | - | EC960932_RS10035 | -
1,4-dihydroxy-2-naphthoyl-CoA hydrolase | 1,4-Dihydroxy-2-naphthoyl-CoA + H2O -> CoA + 1,4-Dihydroxy-2-naphthoate + H+ | cytosol | - | 1005413.3.2293.peg | -
naphthoate synthase | O-Succinylbenzoyl-CoA -> CoA + 1,4-Dihydroxy-2-naphthoate | cytosol | 4.1.3.36 | 1005413.3.3095.peg | -
isochorismate synthase | chorismate <-> Isochorismate | cytosol | 5.4.99.6 | 1005413.3.921.peg or 1005413.3.3098.peg | -
2-succinyl-5-enolpyruvyl-6-hydroxy-3-cyclohexene-1-carboxylic-acid synthase | 2-Oxoglutarate + H+ + Isochorismate -> 2-Succinyl-5-enolpyruvyl-6-hydroxy-3-cyclohexene-1-carboxylate + CO2 | cytosol | 2.2.1.9 | 1005413.3.3097.peg | -
2-succinyl-6-hydroxy-2,4-cyclohexadiene-1-carboxylate synthase | 2-Succinyl-5-enolpyruvyl-6-hydroxy-3-cyclohexene-1-carboxylate -> 2-Succinyl-6-hydroxy-2,4-cyclohexadiene-1-carboxylate + Pyruvate | cytosol | 4.2.99.20 | 1005413.3.3096.peg | -